Linoleic acid metabolism in an organism or community that the file does not name
Subsystem of rk_C_griseus (natJimenez/eukaryo_methods), a genome-scale metabolic model of an organism or community that the file does not name. It holds 4 reactions and 53 genes.
The model file names no subsystems; reactions are grouped by the subsystem or pathway that their identifiers have in BiGG, VMH, KEGG or MetaCyc, so a group may be only a fragment of its pathway.

- H2O + Phosphatidylcholine ⇌ Linoleate + 1-Acyl-sn-glycero-3-phosphocholine in the system. phosphatidylcholine 2-acylhydrolase (EC 3.1.1.4), encoded by EGW13396.1 or EGW12507.1 or EGV95027.1 or EGW00787.1 or EGW00750.1 or EGW12944.1 or EGW02141.1 or EGW09780.1 or EGV98450.1 or EGW06045.1 or EGW03830.1 or EGV98332.1 or EGV97246.1 or EGV99553.1 or EGV97248.1 or EGV97250.1 or EGV97247.1 or EGW06928.1 or EGW06774.1 or EGW10937.1 or EGW09149.1. Included by getKEGGModelForOrganism (using HMMs)
- Oxygen + Linoleate ⇌ (9Z,11E)-(13S)-13-Hydroperoxyoctadeca-9,11-dienoic acid in the system. Linoleate:oxygen 13-oxidoreductase (EC 1.13.11.12, 1.13.11.33), encoded by EGV93924.1 or EGV93925.1. Included by getKEGGModelForOrganism (using HMMs)
- NADPH + Oxygen + H+ + Linoleate ⇌ H2O + NADP+ + 9(10)-EpOME in the system. MNXR110765 (EC 1.14.14.1, 1.14.14.-), encoded by EGW04815.1 or EGW02098.1 or EGV99122.1 or EGW14145.1 or EGW10540.1 or EGV97335.1 or EGV97799.1 or EGW13565.1 or EGW10542.1 or EGV95174.1 or EGW12818.1 or EGV95175.1 or EGW10545.1 or EGW04814.1 or EGW03894.1 or EGW12122.1 or EGW02097.1 or EGV95894.1 or EGW12472.1 or EGV95895.1 or EGW10676.1 or EGW03088.1 or EGV96296.1 or EGV93386.1 or EGW06426.1 or EGV95893.1 or EGW12186.1 or EGW12471.1 or EGW04178.1 or EGV97337.1. Included by getKEGGModelForOrganism (using HMMs)
- NADPH + Oxygen + H+ + Linoleate ⇌ H2O + NADP+ + 12(13)-EpOME in the system. MNXR110766 (EC 1.14.14.1, 1.14.14.-), encoded by EGW04815.1 or EGW02098.1 or EGV99122.1 or EGW14145.1 or EGW10540.1 or EGV97335.1 or EGV97799.1 or EGW13565.1 or EGW10542.1 or EGV95174.1 or EGW12818.1 or EGV95175.1 or EGW10545.1 or EGW04814.1 or EGW03894.1 or EGW12122.1 or EGW02097.1 or EGV95894.1 or EGW12472.1 or EGV95895.1 or EGW10676.1 or EGW03088.1 or EGV96296.1 or EGV93386.1 or EGW06426.1 or EGV95893.1 or EGW12186.1 or EGW12471.1 or EGW04178.1 or EGV97337.1. Included by getKEGGModelForOrganism (using HMMs)